AGORA2 Escherichia coli NE098: Pyrimidine synthesis
Organism: Escherichia coli NE098
23 reactions and 22 genes.

1. Carbamoyl-Phosphate Synthase (Glutamine-Hydrolysing), EC 6.3.5.5
   2 ATP + L-glutamine + H2O + Bicarbonate → 2 ADP + Carbamoyl phosphate + L-glutamate + 2 H+ + phosphate  (cytosol)
   Genes: 1005486.3.159_4.peg or 1005486.3.160_1.peg

2. aspartate carbamoyltransferase, EC 2.1.3.2
   L-aspartate + Carbamoyl phosphate → N-Carbamoyl-L-aspartate + H+ + phosphate  (cytosol)
   Genes: 1005486.3.5248_5.peg

3. Dihydroorotase, EC 3.5.2.3
   (S)-dihydroorotate + H2O ⇌ N-Carbamoyl-L-aspartate + H+  (cytosol)
   Genes: 1005486.3.1517_6.peg

4. CTP Synthase (Glutamine), EC 6.3.4.2
   ATP + L-glutamine + H2O + UTP → ADP + CTP + L-glutamate + 2 H+ + phosphate  (cytosol)
   Genes: 1005486.3.3621_19.peg

5. dihydoorotic acid dehydrogenase (quinone8), EC 1.3.5.2
   (S)-dihydroorotate + Ubiquinone-8 → Orotate + Ubiquinol-8  (cytosol)
   Genes: 1005486.3.1218_12.peg

6. Orotidine-5-phosphate pyrophosphate phosphoribosyltransferase, EC 2.4.2.10
   Orotate + 5-Phospho-alpha-D-ribose 1-diphosphate → Orotidine 5-phosphate + Diphosphate  (cytosol)
   Genes: 1005486.3.4561_13.peg

7. Orotidine-5-Phosphate Decarboxylase, EC 4.1.1.23
   H+ + Orotidine 5-phosphate → CO2 + UMP  (cytosol)
   Genes: 1005486.3.1903_14.peg

8. dihydroorotic acid (menaquinone-8), EC 1.3.5.2
   (S)-dihydroorotate + Menaquinone 8 → Menaquinol 8 + Orotate  (cytosol)
   Genes: 1005486.3.1218_12.peg

9. Uridine Kinase (ATP:Uridine), EC 2.7.1.213, 2.7.1.48
   ATP + Uridine → ADP + H+ + UMP  (cytosol)
   Genes: BC02_RS15200 or WP_001295424.1 or (WP_000808389.1 or BC02_RS19355)

10. cytidine kinase (dCTP:Cytidine), EC 2.7.1.48
   Cytidine + dCTP → CMP + dCDP + H+  (cytosol)
   Genes: BC02_RS15200 or (BC02_RS19355 or WP_000808389.1)

11. cytidine kinase (dUTP:Cytidine), EC 2.7.1.48
   Cytidine + dUTP → CMP + dUDP + H+  (cytosol)
   Genes: BC02_RS15200 or (BC02_RS19355 or WP_000808389.1)

12. cytidine kinase (dATP:Cytidine), EC 2.7.1.48
   Cytidine + dATP → CMP + dADP + H+  (cytosol)
   Genes: BC02_RS15200 or (BC02_RS19355 or WP_000808389.1)

13. cytidine kinase (dGTP:Cytidine), EC 2.7.1.48
   Cytidine + dGTP → CMP + dGDP + H+  (cytosol)
   Genes: BC02_RS15200 or (BC02_RS19355 or WP_000808389.1)

14. cytidine kinase (dTTP:Cytidine), EC 2.7.1.48
   Cytidine + dTTP → CMP + dTDP + H+  (cytosol)
   Genes: BC02_RS15200 or (BC02_RS19355 or WP_000808389.1)

15. uridine kinase (GTP:Uridine), EC 2.7.1.48
   GTP + Uridine → GDP + H+ + UMP  (cytosol)
   Genes: BC02_RS15200 or WP_001295424.1 or (BC02_RS19355 or WP_000808389.1)

16. uridine kinase (ITP:Uridine), EC 2.7.1.48
   ITP(3-) + Uridine → H+ + IDP(3-) + UMP  (cytosol)
   Genes: BC02_RS15200 or WP_001295424.1 or (BC02_RS19355 or WP_000808389.1)

17. uridine kinase (UTP:Uridine), EC 2.7.1.48
   Uridine + UTP → H+ + UDP + UMP  (cytosol)
   Genes: BC02_RS15200 or (BC02_RS19355 or WP_000808389.1)

18. uridine kinase (dCTP:Uridine), EC 2.7.1.48
   dCTP + Uridine → dCDP + H+ + UMP  (cytosol)
   Genes: BC02_RS15200 or (BC02_RS19355 or WP_000808389.1)

19. uridine kinase (dUTP:Uridine), EC 2.7.1.48
   dUTP + Uridine → dUDP + H+ + UMP  (cytosol)
   Genes: BC02_RS15200 or (WP_000808389.1 or BC02_RS19355)

20. uridine kinase (dATP:Uridine), EC 2.7.1.48
   dATP + Uridine → dADP + H+ + UMP  (cytosol)
   Genes: BC02_RS15200 or (BC02_RS19355 or WP_000808389.1)

21. uridine kinase (dGTP:Uridine), EC 2.7.1.48
   dGTP + Uridine → dGDP + H+ + UMP  (cytosol)
   Genes: BC02_RS15200 or (BC02_RS19355 or WP_000808389.1)

22. uridine kinase (dTTP:Uridine), EC 2.7.1.48
   dTTP + Uridine → dTDP + H+ + UMP  (cytosol)
   Genes: BC02_RS15200 or (BC02_RS19355 or WP_000808389.1)

23. yUMP synthetase, EC 4.2.1.70
   alpha-D-Ribose 5-phosphate + uracil ⇌ H2O + Pseudouridine 5-phosphate  (cytosol)
   Genes: (BC02_RS21350 and BC02_RS16625) or (BC02_RS08815 and (WP_000079092.1 or BC02_RS18350) and BC02_RS10215 and BC02_RS15970 and BC02_RS01005 and (WP_000846342.1 or BC02_RS08015))